Glutamate metabolism in Lactobacillus iners LactinV 03V1 b
Subsystem of AGORA2 Lactobacillus iners LactinV 03V1 b, a genome-scale metabolic model of Lactobacillus iners LactinV 03V1 b, version 2.01. It holds 4 reactions and 5 genes.
Reactions are grouped by the subsystem they have in other AGORA2 strains.

reaction | equation | compartment | EC | gene rule | PMID
GLUR: glutamate racemase | D-Glutamate <=> L-glutamate | cytoplasm | 5.1.1.3 | WP_006730459.1 or HMPREF9212_RS00830 | -
G1PT: ATP:L-glutamate 1-phosphotransferase | ATP + L-glutamate + proton <=> ADP + L-Glutamyl 1-phosphate | cytoplasm | - | HMPREF9212_RS00225 or G6Z82_RS05025 | -
GLNS: Glutamine Synthetase | ATP + L-glutamate + Ammonium => ADP + L-glutamine + proton + hydrogenphosphate | cytoplasm | 6.3.1.2 | HMPREF9212_RS01225 | -
GLUDy: glutamate dehydrogenase (NADP) | L-glutamate + Water + Nicotinamide adenine dinucleotide phosphate <=> 2-Oxoglutarate + proton + Nicotinamide adenine dinucleotide phosphate - reduced + Ammonium | cytoplasm | 1.4.1.4 | - | -

Genes: HMPREF9212_RS00225, G6Z82_RS05025, HMPREF9212_RS01225, WP_006730459.1, HMPREF9212_RS00830